Cardiolipin Biosynthesis CL(14:0/16:1(11Z)/20:1(11Z)/22:1(9Z)) (SMP0008280, PW009138)

Organism: Saccharomyces cerevisiae
Category: Metabolic

Description:
The biosynthesis of cardiolipin (CL) begins in the endoplasmic reticulum. Glycerone phosphate interacts with an NADPH resulting in the release of NADP and glycerol 3-phosphate. Glycerol 3-phosphate reacts with glycerol-3-phosphate O-acyltransferase resulting in the release of 1-acyl-sn-glycerol 3-phosphate (lysophosphatidic acid or LysoPA). The resulting compound reacts with an acyl-CoA via lysophosphatidate acyltransferase, resulting in the release of a phosphatidic acid (PA or 1,2-diacyl-sn-glycerol 3-phosphate). Phosphatidic acid is transported to the mitochondrial outer membrane. Once in, it gets transported into the mitochondrial inner membrane. The phosphatidic acid reacts with cytidine triphosphate through a phosphatidate cytidyltransferase resulting in the release of a CDP-diacylglycerol (CDP-DG). The resulting compound reacts with a glycerol 3-phosphate through a CDP-diacylglycerol-glycerol-3-phosphate 3-phosphatidyltransferase resulting in the release of cytidine monophosphate and phosphatidylglycerophosphate (PGP). PGP reacts with phosphatidylglycerophosphatase GEP4 resulting in the release of phosphatidylglycerol (PG). PG reacts with a CDP-DG through a cardiolipin synthase resulting in the release of CL and cytidine monophosphate. Cardiolipin remodelling begins with the removal of an acyl chain to form 1-monolysocardiolipin (1-MLCL) via the lipase Cld1p. This is followed by the enzyme Taz1p transferring an acyl chain from a phospholipid (e.g. phosphatidylcholine) to reform cardiolipin.

Proteins:
Glycerol-3-phosphate O-acyltransferase 2 (GPT2, P36148); Glycerol-3-phosphate O-acyltransferase 1 (SCT1, P32784); acyl-CoA:lyso-phospholipid acyltransferase (ALE1, Q08548); Probable 1-acyl-sn-glycerol-3-phosphate acyltransferase (SLC1, P33333); Lipase 4 (TGL4, P36165); Lysophosphatidic acid:oleoyl-CoA acyltransferase 1 (LOA1, Q06508); Lipase 5 (TGL5, Q12043); CDP-diacylglycerol--glycerol-3-phosphate 3-phosphatidyltransferase (PGS1, P25578); Phosphatidate cytidylyltransferase, mitochondrial (TAM41, P53230); Phosphatidylglycerophosphatase GEP4, mitochondrial (GEP4, P38812); Protein UPS1, mitochondrial (UPS1, Q05776); Mitochondrial distribution and morphology protein 34 (MDM34, P53083); Phosphatidate cytidylyltransferase (CDS1, P38221); Mitochondrial distribution and morphology protein 35 (MDM35, O60200); Maintenance of mitochondrial morphology protein 1 (MMM1, P41800); Mitochondrial distribution and morphology protein 10 (MDM10, P18409); Mitochondrial distribution and morphology protein 12 (MDM12, Q92328); Cardiolipin synthase (CMP-forming) (CRD1, Q07560); lipase Cldp1 (CENPK1137D_3078, N1P9W4); transacylase Taz1p (CENPK1137D_1833, N1NWI7)

Metabolites:
(2E)-Hexadecenoyl-CoA; 1-MLCL(0:0/16:0/16:0/16:0); 1-palmitoylglycerol 3-phosphate; 2-MLCL(16:0/16:0/16:0/0:0); CDP-DG(14:0/16:1(11Z)); CDP-DG(20:1(11Z)/22:1(9Z)); CL(14:0/16:1(11Z)/20:1(11Z)/22:1(9Z)); Coenzyme A; Cytidine monophosphate; Cytidine triphosphate; Glycerol 3-phosphate; Glycerone phosphate; Hydrogen Ion; NADP; NADPH; PA(14:0/16:1(11Z)); PG(14:0/16:1(11Z)); PGP(14:0/16:1(11Z)); Palmityl-CoA; Phosphate; Pyrophosphate; Water

Steps:
1. Hydrogen Ion + Glycerone phosphate + NADPH => NADP + Glycerol 3-phosphate
2. (2E)-Hexadecenoyl-CoA + Glycerol 3-phosphate => Coenzyme A + 1-palmitoylglycerol 3-phosphate; catalyst: Glycerol-3-phosphate O-acyltransferase (GPT2, SCT1)
3. Palmityl-CoA + 1-palmitoylglycerol 3-phosphate => Coenzyme A + PA(14:0/16:1(11Z)); catalyst: oleoyl-CoA: lysophosphatidate acyltransferase (LOA1, ALE1, TGL4, SLC1, TGL5)
4. Transport: PA(14:0/16:1(11Z)) [Mitochondrial Outer Membrane] => PA(14:0/16:1(11Z)) [Inner Membrane]; transporter: Ups1/Mdm35p heterodimer (UPS1, MDM35)
5. Transport: PA(14:0/16:1(11Z)) [Endoplasmic Reticulum] => PA(14:0/16:1(11Z)) [Mitochondrial Outer Membrane]; transporter: ERMES COMPLEX (MMM1, MDM12, MDM10, MDM34)
6. PA(14:0/16:1(11Z)) + Cytidine triphosphate + Hydrogen Ion => CDP-DG(14:0/16:1(11Z)) + Pyrophosphate; catalyst: Phosphatidate cytidylyltransferase (CDS1, TAM41); EC 2.7.7.41
7. CDP-DG(14:0/16:1(11Z)) + Glycerol 3-phosphate => Cytidine monophosphate + Hydrogen Ion + PGP(14:0/16:1(11Z)); catalyst: CDP-diacylglycerol--glycerol-3-phosphate 3-phosphatidyltransferase (PGS1); EC 2.7.8.5
8. Water + PGP(14:0/16:1(11Z)) => PG(14:0/16:1(11Z)) + Phosphate; catalyst: Phosphatidylglycerophosphatase GEP4, mitochondrial (GEP4); EC 3.1.3.27
9. PG(14:0/16:1(11Z)) + CDP-DG(20:1(11Z)/22:1(9Z)) => Cytidine monophosphate + Hydrogen Ion + CL(14:0/16:1(11Z)/20:1(11Z)/22:1(9Z)); catalyst: Cardiolipin synthase (CMP-forming) (CRD1); EC 2.7.8.41
10. CL(14:0/16:1(11Z)/20:1(11Z)/22:1(9Z)) => CL(14:0/16:1(11Z)/20:1(11Z)/22:1(9Z)) (the change is not specified)
11. CL(14:0/16:1(11Z)/20:1(11Z)/22:1(9Z)) => 1-MLCL(0:0/16:0/16:0/16:0); catalyst: lipase Cldp1 (CENPK1137D_3078)
12. 1-MLCL(0:0/16:0/16:0/16:0) => 2-MLCL(16:0/16:0/16:0/0:0)
13. 2-MLCL(16:0/16:0/16:0/0:0) => 2-MLCL(16:0/16:0/16:0/0:0) (the change is not specified)
14. 2-MLCL(16:0/16:0/16:0/0:0) => CL(14:0/16:1(11Z)/20:1(11Z)/22:1(9Z)); catalyst: transacylase Taz1p (CENPK1137D_1833)